Sphingoglycolipid metabolism in Saccharomyces cerevisiae S288C (part 2 of 2)
Subsystem of Model Exported from COBRA Toolbox (hongzhonglu/yeast_GEM_multi_omics_analysis), a genome-scale metabolic model of Saccharomyces cerevisiae S288C. It holds 170 reactions and 6 genes.

86. IPC synthase (PI (1-16:0, 2-16:1) ceramide-2 (C26))
   ceramide-2 (C26) + 1-phosphatidyl-1D-myo-inositol (1-16:0, 2-16:1) → inositol-P-ceramide B (C26) + diglyceride (1-16:0, 2-16:1)  (cytoplasm)
   Genes: KEI1 and AUR1

87. MIPC synthase
   GDP-alpha-D-mannose + inositol-P-ceramide B (C26) → GDP + H+ + mannosylinositol phosphorylceramide B (C26)  (cytoplasm)
   Genes: (CSG2 and CSH1) or (CSG2 and SUR1)
   Note: model.S(604,602) curated (PR #222)

88. inositolphosphotransferase (PI (1-16:0, 2-16:1) MIPC-B (C26))
   mannosylinositol phosphorylceramide B (C26) + 1-phosphatidyl-1D-myo-inositol (1-16:0, 2-16:1) → inositol phosphomannosylinositol phosphoceramide B (C26) + diglyceride (1-16:0, 2-16:1)  (cytoplasm)
   Genes: IPT1

89. inositolphosphotransferase (PI (1-16:1, 2-16:1) MIPC-B (C26))
   mannosylinositol phosphorylceramide B (C26) + 1-phosphatidyl-1D-myo-inositol (1-16:1, 2-16:1) → inositol phosphomannosylinositol phosphoceramide B (C26) + diglyceride (1-16:1, 2-16:1)  (cytoplasm)
   Genes: IPT1

90. inositolphosphotransferase (PI (1-18:0, 2-16:1) MIPC-B (C26))
   mannosylinositol phosphorylceramide B (C26) + 1-phosphatidyl-1D-myo-inositol (1-18:0, 2-16:1) → inositol phosphomannosylinositol phosphoceramide B (C26) + diglyceride (1-18:0, 2-16:1)  (cytoplasm)
   Genes: IPT1

91. inositolphosphotransferase (PI (1-18:1, 2-16:1) MIPC-B (C26))
   mannosylinositol phosphorylceramide B (C26) + 1-phosphatidyl-1D-myo-inositol (1-18:1, 2-16:1) → inositol phosphomannosylinositol phosphoceramide B (C26) + diglyceride (1-18:1, 2-16:1)  (cytoplasm)
   Genes: IPT1

92. inositolphosphotransferase (PI (1-16:0, 2-18:1) MIPC-B (C26))
   mannosylinositol phosphorylceramide B (C26) + 1-phosphatidyl-1D-myo-inositol (1-16:0, 2-18:1) → inositol phosphomannosylinositol phosphoceramide B (C26) + diglyceride (1-16:0, 2-18:1)  (cytoplasm)
   Genes: IPT1

93. inositolphosphotransferase (PI (1-16:1, 2-18:1) MIPC-B (C26))
   mannosylinositol phosphorylceramide B (C26) + 1-phosphatidyl-1D-myo-inositol (1-16:1, 2-18:1) → inositol phosphomannosylinositol phosphoceramide B (C26) + diglyceride (1-16:1, 2-18:1)  (cytoplasm)
   Genes: IPT1

94. inositolphosphotransferase (PI (1-18:0, 2-18:1) MIPC-B (C26))
   mannosylinositol phosphorylceramide B (C26) + 1-phosphatidyl-1D-myo-inositol (1-18:0, 2-18:1) → inositol phosphomannosylinositol phosphoceramide B (C26) + diglyceride (1-18:0, 2-18:1)  (cytoplasm)
   Genes: IPT1

95. inositolphosphotransferase (PI (1-18:1, 2-18:1) MIPC-B (C26))
   mannosylinositol phosphorylceramide B (C26) + 1-phosphatidyl-1D-myo-inositol (1-18:1, 2-18:1) → inositol phosphomannosylinositol phosphoceramide B (C26) + diglyceride (1-18:1, 2-18:1)  (cytoplasm)
   Genes: IPT1

96. IPC synthase (PI (1-16:1, 2-16:1) ceramide-2 (C26))
   ceramide-2 (C26) + 1-phosphatidyl-1D-myo-inositol (1-16:1, 2-16:1) → inositol-P-ceramide B (C26) + diglyceride (1-16:1, 2-16:1)  (cytoplasm)
   Genes: KEI1 and AUR1

97. IPC synthase (PI (1-18:0, 2-16:1) ceramide-2 (C26))
   ceramide-2 (C26) + 1-phosphatidyl-1D-myo-inositol (1-18:0, 2-16:1) → inositol-P-ceramide B (C26) + diglyceride (1-18:0, 2-16:1)  (cytoplasm)
   Genes: KEI1 and AUR1

98. IPC synthase (PI (1-18:1, 2-16:1) ceramide-2 (C26))
   ceramide-2 (C26) + 1-phosphatidyl-1D-myo-inositol (1-18:1, 2-16:1) → inositol-P-ceramide B (C26) + diglyceride (1-18:1, 2-16:1)  (cytoplasm)
   Genes: KEI1 and AUR1

99. IPC synthase (PI (1-16:0, 2-18:1) ceramide-2 (C26))
   ceramide-2 (C26) + 1-phosphatidyl-1D-myo-inositol (1-16:0, 2-18:1) → inositol-P-ceramide B (C26) + diglyceride (1-16:0, 2-18:1)  (cytoplasm)
   Genes: KEI1 and AUR1

100. IPC synthase (PI (1-16:1, 2-18:1) ceramide-2 (C26))
   ceramide-2 (C26) + 1-phosphatidyl-1D-myo-inositol (1-16:1, 2-18:1) → inositol-P-ceramide B (C26) + diglyceride (1-16:1, 2-18:1)  (cytoplasm)
   Genes: KEI1 and AUR1

101. IPC synthase (PI (1-18:0, 2-18:1) ceramide-2 (C26))
   ceramide-2 (C26) + 1-phosphatidyl-1D-myo-inositol (1-18:0, 2-18:1) → inositol-P-ceramide B (C26) + diglyceride (1-18:0, 2-18:1)  (cytoplasm)
   Genes: KEI1 and AUR1

102. IPC synthase (PI (1-18:1, 2-18:1) ceramide-2 (C26))
   ceramide-2 (C26) + 1-phosphatidyl-1D-myo-inositol (1-18:1, 2-18:1) → inositol-P-ceramide B (C26) + diglyceride (1-18:1, 2-18:1)  (cytoplasm)
   Genes: KEI1 and AUR1

103. IPC synthase (PI (1-16:0, 2-16:1) ceramide-3 (C24))
   ceramide-3 (C24) + 1-phosphatidyl-1D-myo-inositol (1-16:0, 2-16:1) → inositol-P-ceramide C (C24) + diglyceride (1-16:0, 2-16:1)  (cytoplasm)
   Genes: KEI1 and AUR1

104. MIPC synthase
   GDP-alpha-D-mannose + inositol-P-ceramide C (C24) → GDP + H+ + mannosylinositol phosphorylceramide C (C24)  (cytoplasm)
   Genes: (CSG2 and CSH1) or (CSG2 and SUR1)
   Note: model.S(604,603) curated (PR #222)

105. inositolphosphotransferase (PI (1-16:0, 2-16:1) MIPC-C (C24))
   mannosylinositol phosphorylceramide C (C24) + 1-phosphatidyl-1D-myo-inositol (1-16:0, 2-16:1) → inositol phosphomannosylinositol phosphoceramide C (C24) + diglyceride (1-16:0, 2-16:1)  (cytoplasm)
   Genes: IPT1

106. inositolphosphotransferase (PI (1-16:1, 2-16:1) MIPC-C (C24))
   mannosylinositol phosphorylceramide C (C24) + 1-phosphatidyl-1D-myo-inositol (1-16:1, 2-16:1) → inositol phosphomannosylinositol phosphoceramide C (C24) + diglyceride (1-16:1, 2-16:1)  (cytoplasm)
   Genes: IPT1

107. inositolphosphotransferase (PI (1-18:0, 2-16:1) MIPC-C (C24))
   mannosylinositol phosphorylceramide C (C24) + 1-phosphatidyl-1D-myo-inositol (1-18:0, 2-16:1) → inositol phosphomannosylinositol phosphoceramide C (C24) + diglyceride (1-18:0, 2-16:1)  (cytoplasm)
   Genes: IPT1

108. inositolphosphotransferase (PI (1-18:1, 2-16:1) MIPC-C (C24))
   mannosylinositol phosphorylceramide C (C24) + 1-phosphatidyl-1D-myo-inositol (1-18:1, 2-16:1) → inositol phosphomannosylinositol phosphoceramide C (C24) + diglyceride (1-18:1, 2-16:1)  (cytoplasm)
   Genes: IPT1

109. inositolphosphotransferase (PI (1-16:0, 2-18:1) MIPC-C (C24))
   mannosylinositol phosphorylceramide C (C24) + 1-phosphatidyl-1D-myo-inositol (1-16:0, 2-18:1) → inositol phosphomannosylinositol phosphoceramide C (C24) + diglyceride (1-16:0, 2-18:1)  (cytoplasm)
   Genes: IPT1

110. inositolphosphotransferase (PI (1-16:1, 2-18:1) MIPC-C (C24))
   mannosylinositol phosphorylceramide C (C24) + 1-phosphatidyl-1D-myo-inositol (1-16:1, 2-18:1) → inositol phosphomannosylinositol phosphoceramide C (C24) + diglyceride (1-16:1, 2-18:1)  (cytoplasm)
   Genes: IPT1

111. inositolphosphotransferase (PI (1-18:0, 2-18:1) MIPC-C (C24))
   mannosylinositol phosphorylceramide C (C24) + 1-phosphatidyl-1D-myo-inositol (1-18:0, 2-18:1) → inositol phosphomannosylinositol phosphoceramide C (C24) + diglyceride (1-18:0, 2-18:1)  (cytoplasm)
   Genes: IPT1

112. inositolphosphotransferase (PI (1-18:1, 2-18:1) MIPC-C (C24))
   mannosylinositol phosphorylceramide C (C24) + 1-phosphatidyl-1D-myo-inositol (1-18:1, 2-18:1) → inositol phosphomannosylinositol phosphoceramide C (C24) + diglyceride (1-18:1, 2-18:1)  (cytoplasm)
   Genes: IPT1

113. IPC synthase (PI (1-16:1, 2-16:1) ceramide-3 (C24))
   ceramide-3 (C24) + 1-phosphatidyl-1D-myo-inositol (1-16:1, 2-16:1) → inositol-P-ceramide C (C24) + diglyceride (1-16:1, 2-16:1)  (cytoplasm)
   Genes: KEI1 and AUR1

114. IPC synthase (PI (1-18:0, 2-16:1) ceramide-3 (C24))
   ceramide-3 (C24) + 1-phosphatidyl-1D-myo-inositol (1-18:0, 2-16:1) → inositol-P-ceramide C (C24) + diglyceride (1-18:0, 2-16:1)  (cytoplasm)
   Genes: KEI1 and AUR1

115. IPC synthase (PI (1-18:1, 2-16:1) ceramide-3 (C24))
   ceramide-3 (C24) + 1-phosphatidyl-1D-myo-inositol (1-18:1, 2-16:1) → inositol-P-ceramide C (C24) + diglyceride (1-18:1, 2-16:1)  (cytoplasm)
   Genes: KEI1 and AUR1

116. IPC synthase (PI (1-16:0, 2-18:1) ceramide-3 (C24))
   ceramide-3 (C24) + 1-phosphatidyl-1D-myo-inositol (1-16:0, 2-18:1) → inositol-P-ceramide C (C24) + diglyceride (1-16:0, 2-18:1)  (cytoplasm)
   Genes: KEI1 and AUR1

117. IPC synthase (PI (1-16:1, 2-18:1) ceramide-3 (C24))
   ceramide-3 (C24) + 1-phosphatidyl-1D-myo-inositol (1-16:1, 2-18:1) → inositol-P-ceramide C (C24) + diglyceride (1-16:1, 2-18:1)  (cytoplasm)
   Genes: KEI1 and AUR1

118. IPC synthase (PI (1-18:0, 2-18:1) ceramide-3 (C24))
   ceramide-3 (C24) + 1-phosphatidyl-1D-myo-inositol (1-18:0, 2-18:1) → inositol-P-ceramide C (C24) + diglyceride (1-18:0, 2-18:1)  (cytoplasm)
   Genes: KEI1 and AUR1

119. IPC synthase (PI (1-18:1, 2-18:1) ceramide-3 (C24))
   ceramide-3 (C24) + 1-phosphatidyl-1D-myo-inositol (1-18:1, 2-18:1) → inositol-P-ceramide C (C24) + diglyceride (1-18:1, 2-18:1)  (cytoplasm)
   Genes: KEI1 and AUR1

120. IPC synthase (PI (1-16:0, 2-16:1) ceramide-3 (C26))
   ceramide-3 (C26) + 1-phosphatidyl-1D-myo-inositol (1-16:0, 2-16:1) → inositol-P-ceramide C (C26) + diglyceride (1-16:0, 2-16:1)  (cytoplasm)
   Genes: KEI1 and AUR1

121. MIPC synthase
   GDP-alpha-D-mannose + inositol-P-ceramide C (C26) → GDP + H+ + mannosylinositol phosphorylceramide C (C26)  (cytoplasm)
   Genes: (CSG2 and CSH1) or (CSG2 and SUR1)
   Note: model.S(604,604) curated (PR #222)

122. inositolphosphotransferase (PI (1-16:0, 2-16:1) MIPC-C (C26))
   mannosylinositol phosphorylceramide C (C26) + 1-phosphatidyl-1D-myo-inositol (1-16:0, 2-16:1) → inositol phosphomannosylinositol phosphoceramide C (C26) + diglyceride (1-16:0, 2-16:1)  (cytoplasm)
   Genes: IPT1

123. inositolphosphotransferase (PI (1-16:1, 2-16:1) MIPC-C (C26))
   mannosylinositol phosphorylceramide C (C26) + 1-phosphatidyl-1D-myo-inositol (1-16:1, 2-16:1) → inositol phosphomannosylinositol phosphoceramide C (C26) + diglyceride (1-16:1, 2-16:1)  (cytoplasm)
   Genes: IPT1

124. inositolphosphotransferase (PI (1-18:0, 2-16:1) MIPC-C (C26))
   mannosylinositol phosphorylceramide C (C26) + 1-phosphatidyl-1D-myo-inositol (1-18:0, 2-16:1) → inositol phosphomannosylinositol phosphoceramide C (C26) + diglyceride (1-18:0, 2-16:1)  (cytoplasm)
   Genes: IPT1

125. inositolphosphotransferase (PI (1-18:1, 2-16:1) MIPC-C (C26))
   mannosylinositol phosphorylceramide C (C26) + 1-phosphatidyl-1D-myo-inositol (1-18:1, 2-16:1) → inositol phosphomannosylinositol phosphoceramide C (C26) + diglyceride (1-18:1, 2-16:1)  (cytoplasm)
   Genes: IPT1

126. inositolphosphotransferase (PI (1-16:0, 2-18:1) MIPC-C (C26))
   mannosylinositol phosphorylceramide C (C26) + 1-phosphatidyl-1D-myo-inositol (1-16:0, 2-18:1) → inositol phosphomannosylinositol phosphoceramide C (C26) + diglyceride (1-16:0, 2-18:1)  (cytoplasm)
   Genes: IPT1

127. inositolphosphotransferase (PI (1-16:1, 2-18:1) MIPC-C (C26))
   mannosylinositol phosphorylceramide C (C26) + 1-phosphatidyl-1D-myo-inositol (1-16:1, 2-18:1) → inositol phosphomannosylinositol phosphoceramide C (C26) + diglyceride (1-16:1, 2-18:1)  (cytoplasm)
   Genes: IPT1

128. inositolphosphotransferase (PI (1-18:0, 2-18:1) MIPC-C (C26))
   mannosylinositol phosphorylceramide C (C26) + 1-phosphatidyl-1D-myo-inositol (1-18:0, 2-18:1) → inositol phosphomannosylinositol phosphoceramide C (C26) + diglyceride (1-18:0, 2-18:1)  (cytoplasm)
   Genes: IPT1

129. inositolphosphotransferase (PI (1-18:1, 2-18:1) MIPC-C (C26))
   mannosylinositol phosphorylceramide C (C26) + 1-phosphatidyl-1D-myo-inositol (1-18:1, 2-18:1) → inositol phosphomannosylinositol phosphoceramide C (C26) + diglyceride (1-18:1, 2-18:1)  (cytoplasm)
   Genes: IPT1

130. IPC synthase (PI (1-16:1, 2-16:1) ceramide-3 (C26))
   ceramide-3 (C26) + 1-phosphatidyl-1D-myo-inositol (1-16:1, 2-16:1) → inositol-P-ceramide C (C26) + diglyceride (1-16:1, 2-16:1)  (cytoplasm)
   Genes: KEI1 and AUR1

131. IPC synthase (PI (1-18:0, 2-16:1) ceramide-3 (C26))
   ceramide-3 (C26) + 1-phosphatidyl-1D-myo-inositol (1-18:0, 2-16:1) → inositol-P-ceramide C (C26) + diglyceride (1-18:0, 2-16:1)  (cytoplasm)
   Genes: KEI1 and AUR1

132. IPC synthase (PI (1-18:1, 2-16:1) ceramide-3 (C26))
   ceramide-3 (C26) + 1-phosphatidyl-1D-myo-inositol (1-18:1, 2-16:1) → inositol-P-ceramide C (C26) + diglyceride (1-18:1, 2-16:1)  (cytoplasm)
   Genes: KEI1 and AUR1

133. IPC synthase (PI (1-16:0, 2-18:1) ceramide-3 (C26))
   ceramide-3 (C26) + 1-phosphatidyl-1D-myo-inositol (1-16:0, 2-18:1) → inositol-P-ceramide C (C26) + diglyceride (1-16:0, 2-18:1)  (cytoplasm)
   Genes: KEI1 and AUR1

134. IPC synthase (PI (1-16:1, 2-18:1) ceramide-3 (C26))
   ceramide-3 (C26) + 1-phosphatidyl-1D-myo-inositol (1-16:1, 2-18:1) → inositol-P-ceramide C (C26) + diglyceride (1-16:1, 2-18:1)  (cytoplasm)
   Genes: KEI1 and AUR1

135. IPC synthase (PI (1-18:0, 2-18:1) ceramide-3 (C26))
   ceramide-3 (C26) + 1-phosphatidyl-1D-myo-inositol (1-18:0, 2-18:1) → inositol-P-ceramide C (C26) + diglyceride (1-18:0, 2-18:1)  (cytoplasm)
   Genes: KEI1 and AUR1

136. IPC synthase (PI (1-18:1, 2-18:1) ceramide-3 (C26))
   ceramide-3 (C26) + 1-phosphatidyl-1D-myo-inositol (1-18:1, 2-18:1) → inositol-P-ceramide C (C26) + diglyceride (1-18:1, 2-18:1)  (cytoplasm)
   Genes: KEI1 and AUR1

137. IPC synthase (PI (1-16:0, 2-16:1) ceramide-4 (C24))
   ceramide-4 (C24) + 1-phosphatidyl-1D-myo-inositol (1-16:0, 2-16:1) → inositol-P-ceramide D (C24) + diglyceride (1-16:0, 2-16:1)  (cytoplasm)
   Genes: KEI1 and AUR1

138. MIPC synthase
   GDP-alpha-D-mannose + inositol-P-ceramide D (C24) → GDP + H+ + mannosylinositol phosphorylceramide D (C24)  (cytoplasm)
   Genes: (CSG2 and CSH1) or (CSG2 and SUR1)
   Note: model.S(604,605) curated (PR #222)

139. inositolphosphotransferase (PI (1-16:0, 2-16:1) MIPC-D (C24))
   mannosylinositol phosphorylceramide D (C24) + 1-phosphatidyl-1D-myo-inositol (1-16:0, 2-16:1) → inositol phosphomannosylinositol phosphoceramide D (C24) + diglyceride (1-16:0, 2-16:1)  (cytoplasm)
   Genes: IPT1

140. inositolphosphotransferase (PI (1-16:1, 2-16:1) MIPC-D (C24))
   mannosylinositol phosphorylceramide D (C24) + 1-phosphatidyl-1D-myo-inositol (1-16:1, 2-16:1) → inositol phosphomannosylinositol phosphoceramide D (C24) + diglyceride (1-16:1, 2-16:1)  (cytoplasm)
   Genes: IPT1

141. inositolphosphotransferase (PI (1-18:0, 2-16:1) MIPC-D (C24))
   mannosylinositol phosphorylceramide D (C24) + 1-phosphatidyl-1D-myo-inositol (1-18:0, 2-16:1) → inositol phosphomannosylinositol phosphoceramide D (C24) + diglyceride (1-18:0, 2-16:1)  (cytoplasm)
   Genes: IPT1

142. inositolphosphotransferase (PI (1-18:1, 2-16:1) MIPC-D (C24))
   mannosylinositol phosphorylceramide D (C24) + 1-phosphatidyl-1D-myo-inositol (1-18:1, 2-16:1) → inositol phosphomannosylinositol phosphoceramide D (C24) + diglyceride (1-18:1, 2-16:1)  (cytoplasm)
   Genes: IPT1

143. inositolphosphotransferase (PI (1-16:0, 2-18:1) MIPC-D (C24))
   mannosylinositol phosphorylceramide D (C24) + 1-phosphatidyl-1D-myo-inositol (1-16:0, 2-18:1) → inositol phosphomannosylinositol phosphoceramide D (C24) + diglyceride (1-16:0, 2-18:1)  (cytoplasm)
   Genes: IPT1

144. inositolphosphotransferase (PI (1-16:1, 2-18:1) MIPC-D (C24))
   mannosylinositol phosphorylceramide D (C24) + 1-phosphatidyl-1D-myo-inositol (1-16:1, 2-18:1) → inositol phosphomannosylinositol phosphoceramide D (C24) + diglyceride (1-16:1, 2-18:1)  (cytoplasm)
   Genes: IPT1

145. inositolphosphotransferase (PI (1-18:0, 2-18:1) MIPC-D (C24))
   mannosylinositol phosphorylceramide D (C24) + 1-phosphatidyl-1D-myo-inositol (1-18:0, 2-18:1) → inositol phosphomannosylinositol phosphoceramide D (C24) + diglyceride (1-18:0, 2-18:1)  (cytoplasm)
   Genes: IPT1

146. inositolphosphotransferase (PI (1-18:1, 2-18:1) MIPC-D (C24))
   mannosylinositol phosphorylceramide D (C24) + 1-phosphatidyl-1D-myo-inositol (1-18:1, 2-18:1) → inositol phosphomannosylinositol phosphoceramide D (C24) + diglyceride (1-18:1, 2-18:1)  (cytoplasm)
   Genes: IPT1

147. IPC synthase (PI (1-16:1, 2-16:1) ceramide-4 (C24))
   ceramide-4 (C24) + 1-phosphatidyl-1D-myo-inositol (1-16:1, 2-16:1) → inositol-P-ceramide D (C24) + diglyceride (1-16:1, 2-16:1)  (cytoplasm)
   Genes: KEI1 and AUR1

148. IPC synthase (PI (1-18:0, 2-16:1) ceramide-4 (C24))
   ceramide-4 (C24) + 1-phosphatidyl-1D-myo-inositol (1-18:0, 2-16:1) → inositol-P-ceramide D (C24) + diglyceride (1-18:0, 2-16:1)  (cytoplasm)
   Genes: KEI1 and AUR1

149. IPC synthase (PI (1-18:1, 2-16:1) ceramide-4 (C24))
   ceramide-4 (C24) + 1-phosphatidyl-1D-myo-inositol (1-18:1, 2-16:1) → inositol-P-ceramide D (C24) + diglyceride (1-18:1, 2-16:1)  (cytoplasm)
   Genes: KEI1 and AUR1

150. IPC synthase (PI (1-16:0, 2-18:1) ceramide-4 (C24))
   ceramide-4 (C24) + 1-phosphatidyl-1D-myo-inositol (1-16:0, 2-18:1) → inositol-P-ceramide D (C24) + diglyceride (1-16:0, 2-18:1)  (cytoplasm)
   Genes: KEI1 and AUR1

151. IPC synthase (PI (1-16:1, 2-18:1) ceramide-4 (C24))
   ceramide-4 (C24) + 1-phosphatidyl-1D-myo-inositol (1-16:1, 2-18:1) → inositol-P-ceramide D (C24) + diglyceride (1-16:1, 2-18:1)  (cytoplasm)
   Genes: KEI1 and AUR1

152. IPC synthase (PI (1-18:0, 2-18:1) ceramide-4 (C24))
   ceramide-4 (C24) + 1-phosphatidyl-1D-myo-inositol (1-18:0, 2-18:1) → inositol-P-ceramide D (C24) + diglyceride (1-18:0, 2-18:1)  (cytoplasm)
   Genes: KEI1 and AUR1

153. IPC synthase (PI (1-18:1, 2-18:1) ceramide-4 (C24))
   ceramide-4 (C24) + 1-phosphatidyl-1D-myo-inositol (1-18:1, 2-18:1) → inositol-P-ceramide D (C24) + diglyceride (1-18:1, 2-18:1)  (cytoplasm)
   Genes: KEI1 and AUR1

154. IPC synthase (PI (1-16:0, 2-16:1) ceramide-4 (C26))
   ceramide-4 (C26) + 1-phosphatidyl-1D-myo-inositol (1-16:0, 2-16:1) → inositol-P-ceramide D (C26) + diglyceride (1-16:0, 2-16:1)  (cytoplasm)
   Genes: KEI1 and AUR1

155. MIPC synthase
   GDP-alpha-D-mannose + inositol-P-ceramide D (C26) → GDP + H+ + mannosylinositol phosphorylceramide D (C26)  (cytoplasm)
   Genes: (CSG2 and CSH1) or (CSG2 and SUR1)
   Note: model.S(604,606) curated (PR #222)

156. inositolphosphotransferase (PI (1-16:0, 2-16:1) MIPC-D (C26))
   mannosylinositol phosphorylceramide D (C26) + 1-phosphatidyl-1D-myo-inositol (1-16:0, 2-16:1) → inositol phosphomannosylinositol phosphoceramide D (C26) + diglyceride (1-16:0, 2-16:1)  (cytoplasm)
   Genes: IPT1

157. inositolphosphotransferase (PI (1-16:1, 2-16:1) MIPC-D (C26))
   mannosylinositol phosphorylceramide D (C26) + 1-phosphatidyl-1D-myo-inositol (1-16:1, 2-16:1) → inositol phosphomannosylinositol phosphoceramide D (C26) + diglyceride (1-16:1, 2-16:1)  (cytoplasm)
   Genes: IPT1

158. inositolphosphotransferase (PI (1-18:0, 2-16:1) MIPC-D (C26))
   mannosylinositol phosphorylceramide D (C26) + 1-phosphatidyl-1D-myo-inositol (1-18:0, 2-16:1) → inositol phosphomannosylinositol phosphoceramide D (C26) + diglyceride (1-18:0, 2-16:1)  (cytoplasm)
   Genes: IPT1

159. inositolphosphotransferase (PI (1-18:1, 2-16:1) MIPC-D (C26))
   mannosylinositol phosphorylceramide D (C26) + 1-phosphatidyl-1D-myo-inositol (1-18:1, 2-16:1) → inositol phosphomannosylinositol phosphoceramide D (C26) + diglyceride (1-18:1, 2-16:1)  (cytoplasm)
   Genes: IPT1

160. inositolphosphotransferase (PI (1-16:0, 2-18:1) MIPC-D (C26))
   mannosylinositol phosphorylceramide D (C26) + 1-phosphatidyl-1D-myo-inositol (1-16:0, 2-18:1) → inositol phosphomannosylinositol phosphoceramide D (C26) + diglyceride (1-16:0, 2-18:1)  (cytoplasm)
   Genes: IPT1

161. inositolphosphotransferase (PI (1-16:1, 2-18:1) MIPC-D (C26))
   mannosylinositol phosphorylceramide D (C26) + 1-phosphatidyl-1D-myo-inositol (1-16:1, 2-18:1) → inositol phosphomannosylinositol phosphoceramide D (C26) + diglyceride (1-16:1, 2-18:1)  (cytoplasm)
   Genes: IPT1

162. inositolphosphotransferase (PI (1-18:0, 2-18:1) MIPC-D (C26))
   mannosylinositol phosphorylceramide D (C26) + 1-phosphatidyl-1D-myo-inositol (1-18:0, 2-18:1) → inositol phosphomannosylinositol phosphoceramide D (C26) + diglyceride (1-18:0, 2-18:1)  (cytoplasm)
   Genes: IPT1

163. inositolphosphotransferase (PI (1-18:1, 2-18:1) MIPC-D (C26))
   mannosylinositol phosphorylceramide D (C26) + 1-phosphatidyl-1D-myo-inositol (1-18:1, 2-18:1) → inositol phosphomannosylinositol phosphoceramide D (C26) + diglyceride (1-18:1, 2-18:1)  (cytoplasm)
   Genes: IPT1

164. IPC synthase (PI (1-16:1, 2-16:1) ceramide-4 (C26))
   ceramide-4 (C26) + 1-phosphatidyl-1D-myo-inositol (1-16:1, 2-16:1) → inositol-P-ceramide D (C26) + diglyceride (1-16:1, 2-16:1)  (cytoplasm)
   Genes: KEI1 and AUR1

165. IPC synthase (PI (1-18:0, 2-16:1) ceramide-4 (C26))
   ceramide-4 (C26) + 1-phosphatidyl-1D-myo-inositol (1-18:0, 2-16:1) → inositol-P-ceramide D (C26) + diglyceride (1-18:0, 2-16:1)  (cytoplasm)
   Genes: KEI1 and AUR1

166. IPC synthase (PI (1-18:1, 2-16:1) ceramide-4 (C26))
   ceramide-4 (C26) + 1-phosphatidyl-1D-myo-inositol (1-18:1, 2-16:1) → inositol-P-ceramide D (C26) + diglyceride (1-18:1, 2-16:1)  (cytoplasm)
   Genes: KEI1 and AUR1

167. IPC synthase (PI (1-16:0, 2-18:1) ceramide-4 (C26))
   ceramide-4 (C26) + 1-phosphatidyl-1D-myo-inositol (1-16:0, 2-18:1) → inositol-P-ceramide D (C26) + diglyceride (1-16:0, 2-18:1)  (cytoplasm)
   Genes: KEI1 and AUR1

168. IPC synthase (PI (1-16:1, 2-18:1) ceramide-4 (C26))
   ceramide-4 (C26) + 1-phosphatidyl-1D-myo-inositol (1-16:1, 2-18:1) → inositol-P-ceramide D (C26) + diglyceride (1-16:1, 2-18:1)  (cytoplasm)
   Genes: KEI1 and AUR1

169. IPC synthase (PI (1-18:0, 2-18:1) ceramide-4 (C26))
   ceramide-4 (C26) + 1-phosphatidyl-1D-myo-inositol (1-18:0, 2-18:1) → inositol-P-ceramide D (C26) + diglyceride (1-18:0, 2-18:1)  (cytoplasm)
   Genes: KEI1 and AUR1

170. IPC synthase (PI (1-18:1, 2-18:1) ceramide-4 (C26))
   ceramide-4 (C26) + 1-phosphatidyl-1D-myo-inositol (1-18:1, 2-18:1) → inositol-P-ceramide D (C26) + diglyceride (1-18:1, 2-18:1)  (cytoplasm)
   Genes: KEI1 and AUR1